heme b biosynthesis II (oxygen-independent) in an organism or community that the file does not name
Subsystem of output_pathwaytools_HS (PaulineGHG/aucomana), a genome-scale metabolic model of an organism or community that the file does not name. It holds 3 reactions and 4 genes.

1. ferrochelatase
   protoheme + 2 H+ <-> protoporphyrin IX + Fe2+  (cytosol)
   Genes: EcHS_A0552

2. uroporphyrinogen decarboxylase
   uroporphyrinogen-III + 4 H+ -> coproporphyrinogen III + 4 CO2  (cytosol)
   Genes: EcHS_A4231

3. putative oxygen-independent coproporphyrinogen III oxidase
   2 S-adenosyl-L-methionine + coproporphyrinogen III -> protoporphyrinogen IX + 2 CO2 + 2 L-methionine + 2 5'-deoxyadenosine  (cytosol)
   Genes: (EcHS_A4092) or (EcHS_A3115)